Organism: Bacteroides sp. 9_1_42FAA
Category: Metabolite Pathway / Metabolic
Propagated by homology from SMP0000841

## Summary
Galactose can be synthesized through two pathways: melibiose degradation involving an alpha galactosidase and lactose degradation involving a beta galactosidase. Melibiose is first transported inside the cell through the melibiose:Li+/Na+/H+ symporter. Once inside the cell, melibiose is degraded through alpha galactosidase into an alpha-D-galactose and a beta-D-glucose. The beta-D-glucose is phosphorylated by a glucokinase to produce a beta-D-glucose-6-phosphate which can spontaneously be turned into a alpha D glucose 6 phosphate. This alpha D-glucose-6-phosphate is metabolized into a glucose -1-phosphate through a phosphoglucomutase-1. The glucose -1-phosphate is transformed into a uridine diphosphate glucose through UTP--glucose-1-phosphate uridylyltransferase. The product, uridine diphosphate glucose, can undergo a reversible reaction in which it can be turned into uridine diphosphategalactose through an UDP-glucose 4-epimerase. Galactose can also be produced by lactose degradation involving a lactose permease to uptake lactose from the environment and a beta-galactosidase to turn lactose into Beta-D-galactose. Beta-D-galactose can also be uptaken from the environment through a galactose proton symporter. Galactose is degraded through the following process: Beta-D-galactose is introduced into the cytoplasm through a galactose proton symporter, or it can be synthesized from an alpha lactose that is introduced into the cytoplasm through a lactose permease. Alpha lactose interacts with water through a beta-galactosidase resulting in a beta-D-glucose and beta-D-galactose. Beta-D-galactose is isomerized into D-galactose. D-Galactose undergoes phosphorylation through a galactokinase, hence producing galactose 1 phosphate. On the other side of the pathway, a gluose-1-phosphate (product of the interaction of alpha-D-glucose 6-phosphate with a phosphoglucomutase resulting in a alpha-D-glucose-1-phosphate, an isomer of Glucose 1-phosphate, or an isomer of Beta-D-glucose 1-phosphate) interacts with UTP and a hydrogen ion in order to produce a uridine diphosphate glucose. This is followed by the interaction of galactose-1-phosphate with an established amount of uridine diphosphate glucose through a galactose-1-phosphate uridylyltransferase, which in turn output a glucose-1-phosphate and a uridine diphosphate galactose. The glucose -1-phosphate is transformed into a uridine diphosphate glucose through UTP--glucose-1-phosphate uridylyltransferase. The product, uridine diphosphate glucose, can undergo a reversible reaction in which it can be turned into uridine diphosphategalactose through an UDP-glucose 4-epimerase, and so the cycle can keep going as long as more lactose or galactose is imported into the cell

Pathway: Galactose Metabolism (SMP0405215)